# Peptidoglycan biosynthesis - Acinetobacter sp. DUT-2
KEGG pathway acw00550
Organism: Acinetobacter sp. DUT-2 (Prokaryotes > Bacteria > other Gammaproteobacteria > Acinetobacter)
Projected from a reference pathway through KEGG orthologs, so not all of it need apply to this organism.
Only part of this genome's gene assignments is listed here.
Class: Metabolism > Glycan biosynthesis and metabolism

Reactions:
UDP-N-acetyl-alpha-D-glucosamine => UDP-N-acetyl-3-(1-carboxyvinyl)-D-glucosamine. Phosphoenolpyruvate + UDP-N-acetyl-alpha-D-glucosamine <=> UDP-N-acetyl-3-(1-carboxyvinyl)-D-glucosamine + Orthophosphate (R00660, EC 2.5.1.7). Catalysed by UDP-N-acetylglucosamine 1-carboxyvinyltransferase: A0J50_14115.
UDP-N-acetyl-3-(1-carboxyvinyl)-D-glucosamine => UDP-N-acetylmuramate. UDP-N-acetylmuramate + NAD+ <=> UDP-N-acetyl-3-(1-carboxyvinyl)-D-glucosamine + NADH + H+ (R03191, EC 1.3.1.98). Catalysed by UDP-N-acetylmuramate dehydrogenase: A0J50_06990.
UDP-N-acetylmuramate => UDP-N-acetylmuramoyl-L-alanine. ATP + UDP-N-acetylmuramate + L-Alanine <=> ADP + Orthophosphate + UDP-N-acetylmuramoyl-L-alanine (R03193, EC 6.3.2.8). Catalysed by UDP-N-acetylmuramate--alanine ligase: murC (A0J50_00675).
UDP-N-acetylmuramoyl-L-alanine => UDP-N-acetylmuramoyl-L-alanyl-D-glutamate. ATP + UDP-N-acetylmuramoyl-L-alanine + D-Glutamate <=> ADP + Orthophosphate + UDP-N-acetylmuramoyl-L-alanyl-D-glutamate (R02783, EC 6.3.2.9). Catalysed by UDP-N-acetylmuramoylalanine--D-glutamate ligase: murD (A0J50_16275).
UDP-N-acetylmuramoyl-L-alanyl-gamma-D-glutamyl-L-lysine + D-Alanyl-D-alanine => UDPMurNAc(oyl-L-Ala-D-gamma-Glu-L-Lys-D-Ala-D-Ala). ATP + UDP-N-acetylmuramoyl-L-alanyl-gamma-D-glutamyl-L-lysine + D-Alanyl-D-alanine <=> ADP + Orthophosphate + UDPMurNAc(oyl-L-Ala-D-gamma-Glu-L-Lys-D-Ala-D-Ala) (R04573, EC 6.3.2.10). Catalysed by UDP-N-acetylmuramoyl-tripeptide--D-alanyl-D-alanine ligase: A0J50_01390.
MurAc(oyl-L-Ala-D-gamma-Glu-L-Lys-D-Ala-D-Ala)-diphospho-undecaprenol => Undecaprenyl-diphospho-N-acetylmuramoyl-(N-acetylglucosamine)-L-alanyl-gamma-D-glutamyl-L-lysyl-D-alanyl-D-alanine. MurAc(oyl-L-Ala-D-gamma-Glu-L-Lys-D-Ala-D-Ala)-diphospho-undecaprenol + UDP-N-acetyl-alpha-D-glucosamine <=> Undecaprenyl-diphospho-N-acetylmuramoyl-(N-acetylglucosamine)-L-alanyl-gamma-D-glutamyl-L-lysyl-D-alanyl-D-alanine + UDP (R05662, EC 2.4.1.227). Catalysed by UDP-N-acetylglucosamine--N-acetylmuramyl-(pentapeptide) pyrophosphoryl-undecaprenol N-acetylglucosamine transferase: murG (A0J50_00670).
UDP-N-acetylmuramoyl-L-alanyl-D-glutamate => UDP-N-acetylmuramoyl-L-alanyl-gamma-D-glutamyl-meso-2,6-diaminopimelate. ATP + UDP-N-acetylmuramoyl-L-alanyl-D-glutamate + meso-2,6-Diaminoheptanedioate <=> ADP + Orthophosphate + UDP-N-acetylmuramoyl-L-alanyl-gamma-D-glutamyl-meso-2,6-diaminopimelate (R02788, EC 6.3.2.13). Catalysed by UDP-N-acetylmuramoyl-L-alanyl-D-glutamate--2,6-diaminopimelate ligase: A0J50_01385.
UDP-N-acetylmuramoyl-L-alanyl-gamma-D-glutamyl-meso-2,6-diaminopimelate + D-Alanyl-D-alanine => UDP-N-acetylmuramoyl-L-alanyl-D-glutamyl-6-carboxy-L-lysyl-D-alanyl-D-alanine. ATP + UDP-N-acetylmuramoyl-L-alanyl-gamma-D-glutamyl-meso-2,6-diaminopimelate + D-Alanyl-D-alanine <=> ADP + Orthophosphate + UDP-N-acetylmuramoyl-L-alanyl-D-glutamyl-6-carboxy-L-lysyl-D-alanyl-D-alanine (R04617, EC 6.3.2.10). Catalysed by UDP-N-acetylmuramoyl-tripeptide--D-alanyl-D-alanine ligase: A0J50_01390.
Undecaprenyl-diphospho-N-acetylmuramoyl-L-alanyl-D-glutamyl-meso-2,6-diaminopimeloyl-D-alanyl-D-alanine => Undecaprenyl-diphospho-N-acetylmuramoyl-(N-acetylglucosamine)-L-alanyl-D-glutamyl-meso-2,6-diaminopimeloyl-D-alanyl-D-alanine. Undecaprenyl-diphospho-N-acetylmuramoyl-L-alanyl-D-glutamyl-meso-2,6-diaminopimeloyl-D-alanyl-D-alanine + UDP-N-acetyl-alpha-D-glucosamine <=> Undecaprenyl-diphospho-N-acetylmuramoyl-(N-acetylglucosamine)-L-alanyl-D-glutamyl-meso-2,6-diaminopimeloyl-D-alanyl-D-alanine + UDP (R05032, EC 2.4.1.227). Catalysed by UDP-N-acetylglucosamine--N-acetylmuramyl-(pentapeptide) pyrophosphoryl-undecaprenol N-acetylglucosamine transferase: murG.
UDP-N-acetyl-3-(1-carboxyvinyl)-D-glucosamine => UDP-N-acetylmuramate. UDP-N-acetylmuramate + NADP+ <=> UDP-N-acetyl-3-(1-carboxyvinyl)-D-glucosamine + NADPH + H+ (R03192, EC 1.3.1.98). Catalysed by UDP-N-acetylmuramate dehydrogenase: A0J50_06990.
D-Alanine <=> D-Alanyl-D-alanine. ATP + 2 D-Alanine <=> ADP + Orthophosphate + D-Alanyl-D-alanine (R01150, EC 6.3.2.4). Catalysed by D-alanine-D-alanine ligase: A0J50_00680.
trans,trans-Farnesyl diphosphate => di-trans,poly-cis-Undecaprenyl diphosphate. trans,trans-Farnesyl diphosphate + 8 Isopentenyl diphosphate <=> di-trans,poly-cis-Undecaprenyl diphosphate + 8 Diphosphate (R06447, EC 2.5.1.31). Catalysed by undecaprenyl diphosphate synthase: A0J50_07300.
di-trans,poly-cis-Undecaprenyl diphosphate => di-trans,poly-cis-Undecaprenyl phosphate. di-trans,poly-cis-Undecaprenyl diphosphate + H2O <=> di-trans,poly-cis-Undecaprenyl phosphate + Orthophosphate (R05627, EC 3.6.1.27). Catalysed by undecaprenyl-diphosphatase: A0J50_03435; undecaprenyl-diphosphatase: A0J50_15000, A0J50_17725.

Other genes on the map:
A0J50_01380: peptide ABC transporter permease [K03587; EC 3.4.16.4]
A0J50_16270: cell division protein FtsW [K03588; EC 2.4.99.28]
A0J50_12490: monofunctional biosynthetic peptidoglycan transglycosylase [K03814; EC 2.4.99.28]
A0J50_05645: penicillin-binding protein 1B [K05365; EC 2.4.99.28, 3.4.16.4]
A0J50_01410: penicillin-binding protein [K05366; EC 2.4.99.28, 3.4.16.4]
A0J50_12335: penicillin-binding protein 2 [K05515; EC 3.4.16.4]
A0J50_05480: rod shape-determining protein RodA [K05837; EC 2.4.99.28]
A0J50_04795: D-alanyl-D-alanine carboxypeptidase [K07258; EC 3.4.16.4]
A0J50_05005: D-alanyl-D-alanine carboxypeptidase [K07258; EC 3.4.16.4]
